A KEGG organism pathway
Organism: Rhizobium sp. BT03 (Prokaryotes > Bacteria > Alphaproteobacteria > Rhizobium)
Projected from a reference pathway through KEGG orthologs, so not all of it need apply to this organism.
Only part of this genome's gene assignments is listed here.

## Reactions
* Sulfate => Adenylyl sulfate. ATP + Sulfate <=> Diphosphate + Adenylyl sulfate (R00529, EC 2.7.7.4). Catalysed by sulfate adenylyltransferase subunit 1: cysN (QMO80_001442); sulfate adenylyltransferase subunit 2: cysD (QMO80_001441).
* 3'-Phosphoadenylyl sulfate => Sulfite. Thioredoxin + 3'-Phosphoadenylyl sulfate <=> Thioredoxin disulfide + Sulfite + Adenosine 3',5'-bisphosphate (R02021, EC 1.8.4.8). Catalysed by phosphoadenosine phosphosulfate reductase: QMO80_001440.

This pathway is Sulfur cycle - Rhizobium sp. BT03.
KEGG pathway rhiz01320
Class: Pathway map

## Modules complete in this genome
* Cysteine biosynthesis, serine => cysteine (M00021)
